long-chain fatty acid activation in an organism or community that the file does not name
Subsystem of C_difficile_630 (cumbof/muODE), a genome-scale metabolic model of an organism or community that the file does not name. It holds 33 reactions.

- ATP + CoA + Butyrate => PPi + H+ + AMP + Butyryl-CoA in the cytosol. Butanoate:CoA ligase (AMP-forming) (EC 6.2.1.2, 6.2.1.3), no gene assigned.
- ATP + CoA + Palmitate => PPi + H+ + AMP + Palmitoyl-CoA in the cytosol. Palmitate:CoA ligase (AMP-forming) (EC 6.2.1.2, 6.2.1.3), no gene assigned.
- ATP + CoA + fa1 => PPi + AMP + fa1coa in the cytosol. FACOAL140(ISO) (EC 6.2.1.2, 6.2.1.3), no gene assigned.
- ATP + CoA + fa4 => PPi + AMP + fa4coa in the cytosol. FACOAL150(anteiso) (EC 6.2.1.2, 6.2.1.3), no gene assigned.
- ATP + CoA + fa3 => PPi + AMP + fa3coa in the cytosol. FACOAL150(ISO) (EC 6.2.1.2, 6.2.1.3), no gene assigned.
- ATP + CoA + fa6 => PPi + AMP + fa6coa in the cytosol. FACOAL160(ISO) (EC 6.2.1.2, 6.2.1.3), no gene assigned.
- ATP + CoA + fa12 => PPi + AMP + fa12coa in the cytosol. FACOAL170(anteiso) (EC 6.2.1.2, 6.2.1.3), no gene assigned.
- ATP + CoA + fa11 => PPi + AMP + fa11coa in the cytosol. FACOAL170(ISO) (EC 6.2.1.2, 6.2.1.3), no gene assigned.
- ATP + CoA + Myristic acid => PPi + H+ + AMP + Myristoyl-CoA in the cytosol. acyl-coenzyme A ligase (EC 6.2.1.2, 6.2.1.3), no gene assigned.
- ATP [cytosol] + CoA [cytosol] + H+ [extracellular space] + Decanoate [extracellular space] => PPi [cytosol] + 2 H+ [cytosol] + AMP [cytosol] + Decanoyl-CoA [cytosol]. fatty-acid-CoA ligase (decanoate transport via vectoral Co-A coupling) (EC 6.2.1.2, 6.2.1.3), no gene assigned.
- ATP [cytosol] + CoA [cytosol] + H+ [extracellular space] + ddca [extracellular space] => PPi [cytosol] + 2 H+ [cytosol] + AMP [cytosol] + Lauroyl-CoA [cytosol]. fatty-acid-CoA ligase (dodecanoate transport via vectoral Co-A coupling) (EC 6.2.1.2, 6.2.1.3), no gene assigned.
- ATP [cytosol] + CoA [cytosol] + H+ [extracellular space] + Myristic acid [extracellular space] => PPi [cytosol] + 2 H+ [cytosol] + AMP [cytosol] + Myristoyl-CoA [cytosol]. fatty-acid-CoA ligase (tetradecanoate transport via vectoral Co-A coupling) (EC 6.2.1.2, 6.2.1.3), no gene assigned.
- ATP [cytosol] + CoA [cytosol] + H+ [extracellular space] + tetradecenoate [extracellular space] => PPi [cytosol] + H+ [cytosol] + AMP [cytosol] + Tetradecenoyl-CoA [cytosol]. fatty-acid-CoA ligase (tetradecenoate transport via vectoral Co-A coupling) (EC 6.2.1.2, 6.2.1.3), no gene assigned.
- ATP [cytosol] + CoA [cytosol] + H+ [extracellular space] + Palmitate [extracellular space] => PPi [cytosol] + 2 H+ [cytosol] + AMP [cytosol] + Palmitoyl-CoA [cytosol]. fatty-acid-CoA ligase (hexadecanoate transport via vectoral Co-A coupling) (EC 6.2.1.2, 6.2.1.3), no gene assigned.
- ATP [cytosol] + CoA [cytosol] + H+ [extracellular space] + hexadecenoate [extracellular space] => PPi [cytosol] + H+ [cytosol] + AMP [cytosol] + Hexadecenoyl-CoA [cytosol]. fatty-acid-CoA ligase (hexadecenoate transport via vectoral Co-A coupling) (EC 6.2.1.2, 6.2.1.3), no gene assigned.
- ATP [cytosol] + CoA [cytosol] + H+ [extracellular space] + ocdca [extracellular space] => PPi [cytosol] + 2 H+ [cytosol] + AMP [cytosol] + strcoa [cytosol]. fatty-acid-CoA ligase (octadecanoate transport via vectoral Co-A coupling) (EC 6.2.1.2, 6.2.1.3), no gene assigned.
- ATP [cytosol] + CoA [cytosol] + H+ [extracellular space] + octadecenoate [extracellular space] => PPi [cytosol] + H+ [cytosol] + AMP [cytosol] + Octadecenoyl-CoA [cytosol]. fatty-acid-CoA ligase (octadecenoate transport via vectoral Co-A coupling) (EC 6.2.1.2, 6.2.1.3), no gene assigned.
- ATP [cytosol] + CoA [cytosol] + H+ [extracellular space] + Hexanoate [extracellular space] => PPi [cytosol] + 2 H+ [cytosol] + AMP [cytosol] + Hexanoyl-CoA [cytosol]. fatty-acid-CoA ligase (hexanoate transport via vectoral Co-A coupling) (EC 6.2.1.2, 6.2.1.3), no gene assigned.
- ATP [cytosol] + CoA [cytosol] + H+ [extracellular space] + octanoate [extracellular space] => PPi [cytosol] + 2 H+ [cytosol] + AMP [cytosol] + Octanoyl-CoA [cytosol]. fatty-acid-CoA ligase (octanoate transport via vectoral Co-A coupling) (EC 6.2.1.2, 6.2.1.3), no gene assigned.
- ATP + CoA + octanoate => PPi + H+ + AMP + Octanoyl-CoA in the cytosol. octanoyl-CoA ligase (EC 6.2.1.2, 6.2.1.3), no gene assigned.
- ATP + CoA + octadecynoate => PPi + AMP + Octadecynoyl-CoA in the cytosol. fatty-acid--CoA ligase (octadecynoate) (EC 6.2.1.2, 6.2.1.3), no gene assigned.
- ATP + CoA + ocdca => PPi + H+ + AMP + strcoa in the cytosol. acyl-coenzyme A ligase (EC 6.2.1.2, 6.2.1.3), no gene assigned.
- ATP + CoA + ddca => PPi + H+ + AMP + Lauroyl-CoA in the cytosol. acyl-coenzyme A ligase (EC 6.2.1.2, 6.2.1.3), no gene assigned.
- ATP + CoA + Decanoate => PPi + H+ + AMP + Decanoyl-CoA in the cytosol. fatty-acid--CoA ligase (decanoate), peroxisomal (EC 6.2.1.2, 6.2.1.3), no gene assigned.
- ATP + CoA + Fatty acid (Iso-C16:1) <=> PPi + H+ + AMP + Iso-C16:1 CoA in the cytosol. fatty-acid--CoA ligase (Iso-C16:1) (EC 6.2.1.2, 6.2.1.3), no gene assigned.
- ATP + CoA + Fatty acid (Anteiso-C17:1) <=> PPi + H+ + AMP + Anteiso-C17:1 CoA in the cytosol. fatty-acid--CoA ligase (anteiso-C17:1) (EC 6.2.1.2, 6.2.1.3), no gene assigned.
- ATP + CoA + Fatty acid (Iso-C17:1) <=> PPi + H+ + AMP + Iso-C17:1 CoA in the cytosol. fatty-acid--CoA ligase (Iso-C17:1) (EC 6.2.1.2, 6.2.1.3), no gene assigned.
- ATP + CoA + fa1 => PPi + AMP + Iso-C14:0 CoA in the cytosol. fatty-acid--CoA ligase (Iso-C14:0) (EC 6.2.1.2, 6.2.1.3), no gene assigned.
- ATP + CoA + fa4 => PPi + AMP + Anteiso-C15:0 CoA in the cytosol. fatty-acid--CoA ligase (anteiso-C15:0) (EC 6.2.1.2, 6.2.1.3), no gene assigned.
- ATP + CoA + fa3 => PPi + AMP + Iso-C15:0 CoA in the cytosol. fatty-acid--CoA ligase (Iso-C15:0) (EC 6.2.1.2, 6.2.1.3), no gene assigned.
- ATP + CoA + fa6 => PPi + AMP + Iso-C16:0 CoA in the cytosol. fatty-acid--CoA ligase (Iso-C16:0) (EC 6.2.1.2, 6.2.1.3), no gene assigned.
- ATP + CoA + fa11 => PPi + AMP + Iso-C17:0 CoA in the cytosol. fatty-acid--CoA ligase (Iso-C17:0) (EC 6.2.1.2, 6.2.1.3), no gene assigned.
- ATP + CoA + Oleate => PPi + H+ + AMP + cis-octadec-9-enoyl-coa in the cytosol. acyl coa transferase (c18:1(c9)) (EC 6.2.1.2, 6.2.1.3), no gene assigned.